A KEGG organism pathway
Organism: Sphingobacterium sp. B29 (Prokaryotes > Bacteria > Bacteroidota > Sphingobacterium)
Projected from a reference pathway through KEGG orthologs, so not all of it need apply to this organism.

[Reaction sequence 1]
1) L-Valine <=> 3-Methyl-2-oxobutanoic acid. L-Valine + 2-Oxoglutarate <=> 3-Methyl-2-oxobutanoic acid + L-Glutamate (R01214, EC 2.6.1.42). Catalysed by branched-chain amino acid aminotransferase: BV902_10815, BV902_25300, BV902_25915.
2) 3-Methyl-2-oxobutanoic acid => 2-Dehydropantoate. 5,10-Methylenetetrahydrofolate + 3-Methyl-2-oxobutanoic acid + H2O <=> Tetrahydrofolate + 2-Dehydropantoate (R01226, EC 2.1.2.11). Catalysed by 3-methyl-2-oxobutanoate hydroxymethyltransferase: BV902_16540.
3) 2-Dehydropantoate <=> (R)-Pantoate. (R)-Pantoate + NADP+ <=> 2-Dehydropantoate + NADPH + H+ (R02472, EC 1.1.1.169). Catalysed by 2-dehydropantoate 2-reductase: BV902_21770.
4) New starting compound: L-Aspartate => beta-Alanine. L-Aspartate <=> beta-Alanine + CO2 (R00489, EC 4.1.1.11). Catalysed by aspartate 1-decarboxylase: BV902_25545.
5) (R)-Pantoate + beta-Alanine => Pantothenate. ATP + (R)-Pantoate + beta-Alanine <=> AMP + Diphosphate + Pantothenate (R02473, EC 6.3.2.1). Catalysed by pantoate--beta-alanine ligase: BV902_25540.

[Reaction sequence 2]
1) Pantothenate => D-4'-Phosphopantothenate. ATP + Pantothenate <=> ADP + D-4'-Phosphopantothenate (R03018, EC 2.7.1.33). Catalysed by type I pantothenate kinase: BV902_15815.
2) D-4'-Phosphopantothenate => (R)-4'-Phosphopantothenoyl-L-cysteine. CTP + D-4'-Phosphopantothenate + L-Cysteine <=> CMP + Diphosphate + (R)-4'-Phosphopantothenoyl-L-cysteine (R04231, EC 6.3.2.5). Catalysed by phosphopantothenoylcysteine decarboxylase / phosphopantothenate---cysteine ligase: BV902_00720.
3) (R)-4'-Phosphopantothenoyl-L-cysteine => Pantetheine 4'-phosphate. (R)-4'-Phosphopantothenoyl-L-cysteine <=> Pantetheine 4'-phosphate + CO2 (R03269, EC 4.1.1.36). Catalysed by phosphopantothenoylcysteine decarboxylase / phosphopantothenate---cysteine ligase: BV902_00720.
4) Pantetheine 4'-phosphate <=> Dephospho-CoA. ATP + Pantetheine 4'-phosphate <=> Diphosphate + Dephospho-CoA (R03035, EC 2.7.7.3). Catalysed by pantetheine-phosphate adenylyltransferase: BV902_14765.
5) Dephospho-CoA => CoA. ATP + Dephospho-CoA <=> ADP + CoA (R00130, EC 2.7.1.24). Catalysed by dephospho-CoA kinase: BV902_18950.

[Further reactions]
- 3-Aminopropanal => beta-Alanine. 3-Aminopropanal + NAD+ + H2O <=> beta-Alanine + NADH + H+ (R00904, EC 1.2.1.3). Catalysed by aldehyde dehydrogenase (NAD+): BV902_16980.
- Pyruvate => (S)-2-Acetolactate. (S)-2-Acetolactate + CO2 <=> 2 Pyruvate (R00226, EC 2.2.1.6). Catalysed by acetolactate synthase I/II/III large subunit: BV902_25925; acetolactate synthase I/III small subunit: BV902_25930.
- (S)-2-Acetolactate => (R)-2,3-Dihydroxy-3-methylbutanoate. (R)-2,3-Dihydroxy-3-methylbutanoate + NADP+ <=> (S)-2-Acetolactate + NADPH + H+ (R04439, EC 1.1.1.86). Catalysed by ketol-acid reductoisomerase: BV902_25940.
- (R)-2,3-Dihydroxy-3-methylbutanoate => 3-Methyl-2-oxobutanoic acid. (R)-2,3-Dihydroxy-3-methylbutanoate <=> 3-Methyl-2-oxobutanoic acid + H2O (R04441, EC 4.2.1.9). Catalysed by dihydroxy-acid dehydratase: BV902_25920.
- Pantetheine => Pantetheine 4'-phosphate. ATP + Pantetheine <=> ADP + Pantetheine 4'-phosphate (R02971, EC 2.7.1.33). Catalysed by type I pantothenate kinase: BV902_15815.
- N-((R)-Pantothenoyl)-L-cysteine => (R)-4'-Phosphopantothenoyl-L-cysteine. ATP + N-((R)-Pantothenoyl)-L-cysteine <=> ADP + (R)-4'-Phosphopantothenoyl-L-cysteine (R04391, EC 2.7.1.33). Catalysed by type I pantothenate kinase: BV902_15815.

The pathway described above: Pantothenate and CoA biosynthesis - Sphingobacterium sp. B29
KEGG pathway sphn00770
Class: Metabolism > Metabolism of cofactors and vitamins

[Modules complete in this genome]
- Valine/isoleucine biosynthesis, pyruvate => valine / 2-oxobutanoate => isoleucine (M00019)
- Pantothenate biosynthesis, valine/L-aspartate => pantothenate (M00119)
- Coenzyme A biosynthesis, pantothenate => CoA (M00120)
